# Metabolic pathways - Klebsiella pneumoniae KCTC 2242 (part 5 of 10)
KEGG pathway kpo01100
Organism: Klebsiella pneumoniae KCTC 2242 (Prokaryotes > Bacteria > Enterobacteria > Klebsiella)
Derived from the reference map by orthology, which does not show that the pathway is active here.
Only part of this genome's gene assignments is listed here.

## Fatty acid biosynthesis, initiation (module M00082, complete in this genome)
2) Malonyl-CoA <=> Malonyl-[acyl-carrier protein]. Malonyl-CoA + Acyl-carrier protein <=> CoA + Malonyl-[acyl-carrier protein] (R01626, EC 2.3.1.39). Catalysed by [acyl-carrier-protein] S-malonyltransferase: KPN2242_08515.
3) From the substrate of step 1: Acetyl-CoA <=> Acetyl-[acyl-carrier protein]. Reaction R01624.
4) Acetyl-[acyl-carrier protein] + Malonyl-[acyl-carrier protein] <=> Acetoacetyl-[acp]. Reaction R04355 (KPN2242_16660, KPN2242_08530, KPN2242_11765), as in step 1 of module M00083.
  Alternative to steps 3-4: Acetyl-CoA + Malonyl-[acyl-carrier protein] <=> Acetoacetyl-[acp]. Acetyl-CoA + Malonyl-[acyl-carrier protein] <=> Acetoacetyl-[acp] + CoA + CO2 (R10707, EC 2.3.1.180). Catalysed by 3-oxoacyl-[acyl-carrier-protein] synthase III: KPN2242_08510.

## Pyruvate oxidation, pyruvate => acetyl-CoA (module M00307, complete in this genome)
1) Pyruvate + Thiamin diphosphate => 2-(alpha-Hydroxyethyl)thiamine diphosphate. Pyruvate + Thiamin diphosphate <=> 2-(alpha-Hydroxyethyl)thiamine diphosphate + CO2 (R00014, EC 1.2.4.1, 2.2.1.6). Catalysed by pyruvate dehydrogenase E1 component: aceE (KPN2242_03030); acetolactate synthase I/II/III large subunit: KPN2242_02845, KPN2242_13260, KPN2242_18385, KPN2242_23455, KPN2242_24350; acetolactate synthase I/III small subunit: ilvH, KPN2242_23450; acetolactate synthase II small subunit: ilvM.
2) 2-(alpha-Hydroxyethyl)thiamine diphosphate + Enzyme N6-(lipoyl)lysine <=> [Dihydrolipoyllysine-residue acetyltransferase] S-acetyldihydrolipoyllysine + Thiamin diphosphate (R03270, EC 1.2.4.1). Catalysed by pyruvate dehydrogenase E1 component: aceE.
3) [Dihydrolipoyllysine-residue acetyltransferase] S-acetyldihydrolipoyllysine => Acetyl-CoA + Enzyme N6-(dihydrolipoyl)lysine. Acetyl-CoA + Enzyme N6-(dihydrolipoyl)lysine <=> CoA + [Dihydrolipoyllysine-residue acetyltransferase] S-acetyldihydrolipoyllysine (R02569, EC 2.3.1.12). Catalysed by pyruvate dehydrogenase E2 component (dihydrolipoyllysine-residue acetyltransferase): aceF (KPN2242_03035), KPN2242_03740.
  Alternative to steps 1-3: Pyruvate <=> Acetyl-CoA. Pyruvate + CoA + NAD+ <=> Acetyl-CoA + CO2 + NADH + H+ (R00209, EC 1.2.1.104). Catalysed by pyruvate dehydrogenase E1 component: aceE; dihydrolipoyl dehydrogenase: KPN2242_03040, KPN2242_03735; pyruvate dehydrogenase E2 component (dihydrolipoyllysine-residue acetyltransferase): aceF, KPN2242_03740. Alternatively: 2 Reduced ferredoxin + Acetyl-CoA + CO2 + 2 H+ <=> 2 Oxidized ferredoxin + Pyruvate + CoA (R01196, EC 1.2.7.1). Catalysed by pyruvate-ferredoxin/flavodoxin oxidoreductase: KPN2242_10005. Alternatively: Pyruvate + CoA + Oxidized flavodoxin <=> Acetyl-CoA + CO2 + Reduced flavodoxin (R10866, EC 1.2.8.1). Catalysed by pyruvate-ferredoxin/flavodoxin oxidoreductase: KPN2242_10005.
4) Enzyme N6-(dihydrolipoyl)lysine <=> Enzyme N6-(lipoyl)lysine. Reaction R07618 (KPN2242_03040, KPN2242_03735), as in step 6 of module M00009.

## Glycogen biosynthesis, glucose-1P => glycogen/starch (module M00854, complete in this genome)
1) D-Glucose 1-phosphate <=> UDP-glucose. UTP + D-Glucose 1-phosphate <=> Diphosphate + UDP-glucose (R00289, EC 2.7.7.9). Catalysed by UTP--glucose-1-phosphate uridylyltransferase: KPN2242_14030, KPN2242_15630.
2) UDP-glucose <=> Amylose. Reaction R00292.
3) From the substrate of step 1: D-Glucose 1-phosphate <=> ADP-glucose. ATP + D-Glucose 1-phosphate <=> Diphosphate + ADP-glucose (R00948, EC 2.7.7.27). Catalysed by glucose-1-phosphate adenylyltransferase: glgC (KPN2242_22000).
4) ADP-glucose <=> Amylose. ADP-glucose + Amylose <=> ADP + Amylose (R02421, EC 2.4.1.21). Catalysed by starch synthase: glgA (KPN2242_21995).
5) Amylose <=> Starch (R02110, EC 2.4.1.18). Catalysed by 1,4-alpha-glucan branching enzyme: KPN2242_22010.

## Lipoic acid biosynthesis, plants and bacteria, octanoyl-ACP => dihydrolipoyl-E2/H (module M00881, complete in this genome)
1) Octanoyl-[acp] <=> [Lipoyl-carrier protein E2]-N6-octanoyl-L-lysine. Octanoyl-[acp] + Lipoyl-carrier protein E2 <=> [Lipoyl-carrier protein E2]-N6-octanoyl-L-lysine + Acyl-carrier protein (R12427, EC 2.3.1.181). Catalysed by lipoyl(octanoyl) transferase: KPN2242_06185.
2) [Lipoyl-carrier protein E2]-N6-octanoyl-L-lysine <=> Enzyme N6-(dihydrolipoyl)lysine. [Lipoyl-carrier protein E2]-N6-octanoyl-L-lysine + [Fe-S] cluster scaffold protein carrying a [4Fe-4S]2+ cluster + 2 S-Adenosyl-L-methionine + 2 Reduced [2Fe-2S] ferredoxin + 8 H+ <=> Enzyme N6-(dihydrolipoyl)lysine + [Fe-S] cluster scaffold protein + 2 Hydrogen sulfide + 4 Fe2+ + 2 L-Methionine + 2 5'-Deoxyadenosine + 2 Oxidized [2Fe-2S] ferredoxin (R12423, EC 2.8.1.8). Catalysed by lipoyl synthase: KPN2242_06175.
3) From the substrate of step 1: Octanoyl-[acp] <=> [Glycine cleavage system H]-N6-octanoyl-L-lysine. Octanoyl-[acp] + Glycine cleavage system H <=> [Glycine cleavage system H]-N6-octanoyl-L-lysine + Acyl-carrier protein (R12428, EC 2.3.1.181). Catalysed by lipoyl(octanoyl) transferase: KPN2242_06185.
4) [Glycine cleavage system H]-N6-octanoyl-L-lysine <=> Dihydrolipoylprotein. [Glycine cleavage system H]-N6-octanoyl-L-lysine + [Fe-S] cluster scaffold protein carrying a [4Fe-4S]2+ cluster + 2 S-Adenosyl-L-methionine + 2 Reduced [2Fe-2S] ferredoxin + 8 H+ <=> Dihydrolipoylprotein + [Fe-S] cluster scaffold protein + 2 Hydrogen sulfide + 4 Fe2+ + 2 L-Methionine + 2 5'-Deoxyadenosine + 2 Oxidized [2Fe-2S] ferredoxin (R12424, EC 2.8.1.8). Catalysed by lipoyl synthase: KPN2242_06175.

## Aerobactin biosynthesis, lysine => aerobactin (module M00918, complete in this genome)
1) L-Lysine <=> N6-Hydroxy-L-lysine. L-Lysine + Oxygen + NADPH + H+ <=> N6-Hydroxy-L-lysine + NADP+ + H2O (R00448, EC 1.14.13.59). Catalysed by lysine N6-hydroxylase: KPN2242_25266.
2) N6-Hydroxy-L-lysine <=> N6-Acetyl-N6-hydroxy-L-lysine. Acetyl-CoA + N6-Hydroxy-L-lysine <=> CoA + N6-Acetyl-N6-hydroxy-L-lysine (R03168, EC 2.3.1.102). Catalysed by acetyl CoA:N6-hydroxylysine acetyl transferase: KPN2242_25276.
3) N6-Acetyl-N6-hydroxy-L-lysine + Citrate <=> N2-Citryl-N6-acetyl-N6-hydroxy-L-lysine. Citrate + N6-Acetyl-N6-hydroxy-L-lysine + ATP <=> N2-Citryl-N6-acetyl-N6-hydroxy-L-lysine + AMP + Diphosphate (R10090, EC 6.3.2.38). Catalysed by N2-citryl-N6-acetyl-N6-hydroxylysine synthase: KPN2242_25281.
4) N2-Citryl-N6-acetyl-N6-hydroxy-L-lysine <=> Aerobactin. N2-Citryl-N6-acetyl-N6-hydroxy-L-lysine + N6-Acetyl-N6-hydroxy-L-lysine + ATP <=> Aerobactin + AMP + Diphosphate (R10091, EC 6.3.2.39). Catalysed by aerobactin synthase: KPN2242_25271.

## Thiamine salvage pathway, HMP/HET => TMP (module M00899, complete in this genome)
1) 5-(2-Hydroxyethyl)-4-methylthiazole <=> 4-Methyl-5-(2-phosphooxyethyl)thiazole. ATP + 5-(2-Hydroxyethyl)-4-methylthiazole <=> ADP + 4-Methyl-5-(2-phosphooxyethyl)thiazole (R04448, EC 2.7.1.50). Catalysed by hydroxyethylthiazole kinase: KPN2242_15810.
2) New starting compound: 4-Amino-5-hydroxymethyl-2-methylpyrimidine <=> 4-Amino-2-methyl-5-(phosphooxymethyl)pyrimidine. ATP + 4-Amino-5-hydroxymethyl-2-methylpyrimidine <=> ADP + 4-Amino-2-methyl-5-(phosphooxymethyl)pyrimidine (R03471, EC 2.7.1.49). Catalysed by hydroxymethylpyrimidine/phosphomethylpyrimidine kinase: KPN2242_15805.
3) 4-Amino-2-methyl-5-(phosphooxymethyl)pyrimidine <=> 4-Amino-5-hydroxymethyl-2-methylpyrimidine diphosphate. Reaction R04509 (KPN2242_15805), as in step 7 of module M00127.
4) 4-Amino-5-hydroxymethyl-2-methylpyrimidine diphosphate + 4-Methyl-5-(2-phosphooxyethyl)thiazole <=> Thiamin monophosphate. 4-Amino-5-hydroxymethyl-2-methylpyrimidine diphosphate + 4-Methyl-5-(2-phosphooxyethyl)thiazole <=> Diphosphate + Thiamin monophosphate (R03223, EC 2.5.1.3). Catalysed by thiamine-phosphate pyrophosphorylase: KPN2242_24825.

## dTDP-D-Fuc4NAc biosynthesis, Glc-1P => dTDP-D-Fuc4NAc (module M01025, complete in this genome)
1) D-Glucose 1-phosphate <=> dTDP-glucose. dTTP + D-Glucose 1-phosphate <=> Diphosphate + dTDP-glucose (R02328, EC 2.7.7.24). Catalysed by glucose-1-phosphate thymidylyltransferase: KPN2242_24460.
2) dTDP-glucose <=> dTDP-4-oxo-6-deoxy-D-glucose. dTDP-glucose <=> dTDP-4-oxo-6-deoxy-D-glucose + H2O (R06513, EC 4.2.1.46). Catalysed by dTDP-glucose 4,6-dehydratase: KPN2242_24455.
3) dTDP-4-oxo-6-deoxy-D-glucose <=> dTDP-4-amino-4,6-dideoxy-D-galactose. dTDP-4-amino-4,6-dideoxy-D-galactose + 2-Oxoglutarate <=> dTDP-4-oxo-6-deoxy-D-glucose + L-Glutamate (R04438, EC 2.6.1.59). Catalysed by dTDP-4-amino-4,6-dideoxygalactose transaminase: KPN2242_24470.
4) dTDP-4-amino-4,6-dideoxy-D-galactose <=> dTDP-4-acetamido-4,6-dideoxy-alpha-D-galactose. Acetyl-CoA + dTDP-4-amino-4,6-dideoxy-D-galactose <=> CoA + dTDP-4-acetamido-4,6-dideoxy-alpha-D-galactose (R10142, EC 2.3.1.210). Catalysed by dTDP-4-amino-4,6-dideoxy-D-galactose acyltransferase: KPN2242_24465.

## Serine biosynthesis, glycerate-3P => serine (module M00020, complete in this genome)
1) 3-Phospho-D-glycerate <=> 3-Phosphonooxypyruvate. 3-Phospho-D-glycerate + NAD+ <=> 3-Phosphonooxypyruvate + NADH + H+ (R01513, EC 1.1.1.95). Catalysed by D-3-phosphoglycerate dehydrogenase / 2-oxoglutarate reductase: KPN2242_06050, KPN2242_19870.
2) 3-Phosphonooxypyruvate <=> O-Phospho-L-serine. O-Phospho-L-serine + 2-Oxoglutarate <=> 3-Phosphonooxypyruvate + L-Glutamate (R04173, EC 2.6.1.52). Catalysed by phosphoserine aminotransferase: KPN2242_07745.
3) O-Phospho-L-serine <=> L-Serine. O-Phospho-L-serine + H2O <=> L-Serine + Orthophosphate (R00582, EC 3.1.3.3). Catalysed by phosphoserine phosphatase: serB (KPN2242_02355).

## Phenylalanine biosynthesis, chorismate => phenylpyruvate => phenylalanine (module M00024, complete in this genome)
1) Chorismate <=> Prephenate (R01715, EC 5.4.99.5). Catalysed by chorismate mutase / prephenate dehydratase: pheA (KPN2242_17650).
2) Prephenate <=> Phenylpyruvate. Prephenate <=> Phenylpyruvate + H2O + CO2 (R01373, EC 4.2.1.51, 4.2.1.91). Catalysed by cyclohexadienyl dehydratase: KPN2242_17890; chorismate mutase / prephenate dehydratase: pheA.
3) Phenylpyruvate <=> L-Phenylalanine. L-Phenylalanine + 2-Oxoglutarate <=> Phenylpyruvate + L-Glutamate (R00694, EC 2.6.1.1, 2.6.1.57, 2.6.1.9). Catalysed by aspartate aminotransferase: KPN2242_03805; aspartate aminotransferase: KPN2242_07845; histidinol-phosphate aminotransferase: KPN2242_15445; aromatic-amino-acid transaminase: KPN2242_00245, KPN2242_09935.

## Proline biosynthesis, glutamate => proline (module M00015, complete in this genome)
1) L-Glutamate <=> L-Glutamyl 5-phosphate. ATP + L-Glutamate <=> ADP + L-Glutamyl 5-phosphate (R00239, EC 2.7.2.11). Catalysed by glutamate 5-kinase: KPN2242_03845.
2) L-Glutamyl 5-phosphate <=> L-Glutamate 5-semialdehyde. L-Glutamate 5-semialdehyde + Orthophosphate + NADP+ <=> L-Glutamyl 5-phosphate + NADPH + H+ (R03313, EC 1.2.1.41). Catalysed by glutamate-5-semialdehyde dehydrogenase: proA (KPN2242_03840).
3) L-Glutamate 5-semialdehyde <=> (S)-1-Pyrroline-5-carboxylate. L-Glutamate 5-semialdehyde <=> (S)-1-Pyrroline-5-carboxylate + H2O (R03314). Non-enzymatic.
4) (S)-1-Pyrroline-5-carboxylate <=> L-Proline. L-Proline + NADP+ <=> (S)-1-Pyrroline-5-carboxylate + NADPH + H+ (R01251, EC 1.5.1.2). Catalysed by pyrroline-5-carboxylate reductase: KPN2242_04045.

## Betaine biosynthesis, choline => betaine (module M00555, complete in this genome)
1) Choline <=> Betaine aldehyde. Choline + Acceptor <=> Betaine aldehyde + Reduced acceptor (R01025, EC 1.1.99.1). Catalysed by choline dehydrogenase: KPN2242_05770.
2) Betaine aldehyde <=> Betaine. Betaine aldehyde + NAD+ + H2O <=> Betaine + NADH + 2 H+ (R02565, EC 1.2.1.8). Catalysed by betaine-aldehyde dehydrogenase: KPN2242_05775. Alternatively: Betaine aldehyde + NADP+ + H2O <=> Betaine + NADPH + 2 H+ (R02566, EC 1.2.1.8). Catalysed by betaine-aldehyde dehydrogenase: KPN2242_05775.

## Assimilatory nitrate reduction, nitrate => ammonia (module M00531, complete in this genome)
1) Nitrate <=> Nitrite. Nitrite + Acceptor + H2O <=> Nitrate + Reduced acceptor (R00798, EC 1.7.99.-). Catalysed by nitrate reductase / nitrite oxidoreductase, alpha subunit: KPN2242_12320, KPN2242_14080; nitrate reductase / nitrite oxidoreductase, beta subunit: KPN2242_12325, KPN2242_14075; nitrate reductase gamma subunit: KPN2242_12335, KPN2242_14065.
2) Nitrite <=> Ammonia. Ammonia + 3 NAD+ + 2 H2O <=> Nitrite + 3 NADH + 3 H+ (R00787, EC 1.7.1.15, 1.7.1.4). Catalysed by nitrite reductase [NAD(P)H]: KPN2242_14110; nitrite reductase (NADH) large subunit: KPN2242_21775; nitrite reductase (NADH) small subunit: nirD (KPN2242_21780). Alternatively: Ammonia + 3 NADP+ + 2 H2O <=> Nitrite + 3 NADPH + 3 H+ (R00789, EC 1.7.1.4). Catalysed by nitrite reductase [NAD(P)H]: KPN2242_14110.

## Phosphatidylethanolamine (PE) biosynthesis, PA => PS => PE (module M00093, complete in this genome)
1) Phosphatidate <=> CDP-diacylglycerol. CTP + Phosphatidate <=> Diphosphate + CDP-diacylglycerol (R01799, EC 2.7.7.41). Catalysed by phosphatidate cytidylyltransferase: cdsA (KPN2242_03390).
2) CDP-diacylglycerol <=> Phosphatidylserine. CDP-diacylglycerol + L-Serine <=> CMP + Phosphatidylserine (R01800, EC 2.7.8.8). Catalysed by CDP-diacylglycerol---serine O-phosphatidyltransferase: pssA (KPN2242_17610).
3) Phosphatidylserine <=> Phosphatidylethanolamine. Phosphatidylserine <=> Phosphatidylethanolamine + CO2 (R02055, EC 4.1.1.65). Catalysed by phosphatidylserine decarboxylase: psd (KPN2242_00855).

## Arginine biosynthesis, ornithine => arginine (module M00844, complete in this genome)
1) Carbamoyl phosphate + L-Ornithine <=> L-Citrulline. Carbamoyl phosphate + L-Ornithine <=> Orthophosphate + L-Citrulline (R01398, EC 2.1.3.3). Catalysed by ornithine carbamoyltransferase: KPN2242_01385.
2) L-Citrulline + L-Aspartate <=> N-(L-Arginino)succinate. ATP + L-Citrulline + L-Aspartate <=> AMP + Diphosphate + N-(L-Arginino)succinate (R01954, EC 6.3.4.5). Catalysed by argininosuccinate synthase: KPN2242_20980.
3) N-(L-Arginino)succinate <=> L-Arginine + Fumarate. N-(L-Arginino)succinate <=> Fumarate + L-Arginine (R01086, EC 4.3.2.1). Catalysed by argininosuccinate lyase: KPN2242_24290.

## GDP-Man biosynthesis, Fru-6P => GDP-Man (module M01000, complete in this genome)
1) D-Fructose 6-phosphate <=> D-Mannose 6-phosphate. D-Mannose 6-phosphate <=> D-Fructose 6-phosphate (R00772, EC 5.3.1.8). Catalysed by mannose-6-phosphate isomerase: KPN2242_10360.
2) D-Mannose 6-phosphate <=> D-Mannose 1-phosphate (R01818, EC 5.4.2.8). Catalysed by phosphomannomutase: KPN2242_15540.
3) D-Mannose 1-phosphate <=> GDP-mannose. GTP + D-Mannose 1-phosphate <=> Diphosphate + GDP-mannose (R00885, EC 2.7.7.13). Catalysed by mannose-1-phosphate guanylyltransferase: KPN2242_15545.

## Cysteine biosynthesis, serine => cysteine (module M00021, complete in this genome)
1) L-Serine <=> O-Acetyl-L-serine. L-Serine + Acetyl-CoA <=> O-Acetyl-L-serine + CoA (R00586, EC 2.3.1.30). Catalysed by serine O-acetyltransferase: cysE (KPN2242_22820).
2) O-Acetyl-L-serine + Hydrogen sulfide <=> L-Cysteine. O-Acetyl-L-serine + Hydrogen sulfide <=> L-Cysteine + Acetate (R00897, EC 2.5.1.47). Catalysed by cysteine synthase: KPN2242_04450, KPN2242_16865.

## C10-C20 isoprenoid biosynthesis, bacteria (module M00364, complete in this genome)
1) Dimethylallyl diphosphate + Isopentenyl diphosphate <=> Geranyl diphosphate. Dimethylallyl diphosphate + Isopentenyl diphosphate <=> Diphosphate + Geranyl diphosphate (R01658, EC 2.5.1.1). Catalysed by farnesyl diphosphate synthase: KPN2242_04270.
2) Geranyl diphosphate + Isopentenyl diphosphate <=> trans,trans-Farnesyl diphosphate. Geranyl diphosphate + Isopentenyl diphosphate <=> Diphosphate + trans,trans-Farnesyl diphosphate (R02003, EC 2.5.1.10). Catalysed by farnesyl diphosphate synthase: KPN2242_04270.
3) trans,trans-Farnesyl diphosphate + Isopentenyl diphosphate <=> Geranylgeranyl diphosphate. Reaction R02061.

## Polyamine biosynthesis, arginine => ornithine => putrescine (module M00134, complete in this genome)
1) L-Arginine <=> L-Ornithine. L-Arginine + H2O <=> L-Ornithine + Urea (R00551, EC 3.5.3.1). Catalysed by arginase: KPN2242_08340.
2) L-Ornithine <=> Putrescine. L-Ornithine <=> Putrescine + CO2 (R00670, EC 4.1.1.17). Catalysed by ornithine decarboxylase: KPN2242_20075.

## Glutathione biosynthesis, glutamate => glutathione (module M00118, complete in this genome)
1) L-Glutamate <=> gamma-L-Glutamyl-L-cysteine. ATP + L-Glutamate + L-Cysteine <=> ADP + Orthophosphate + gamma-L-Glutamyl-L-cysteine (R00894, EC 6.3.2.2). Catalysed by glutamate---cysteine ligase: KPN2242_18075; glutamate---cysteine ligase / carboxylate-amine ligase: KPN2242_05650.
2) gamma-L-Glutamyl-L-cysteine <=> Glutathione. ATP + gamma-L-Glutamyl-L-cysteine + Glycine <=> ADP + Orthophosphate + Glutathione (R00497, EC 6.3.2.3). Catalysed by glutathione synthase: KPN2242_19975.

## Phosphate acetyltransferase-acetate kinase pathway, acetyl-CoA => acetate (module M00579, complete in this genome)
1) Acetyl-CoA <=> Acetyl phosphate. Acetyl-CoA + Orthophosphate <=> CoA + Acetyl phosphate (R00230, EC 2.3.1.8). Catalysed by phosphotransacetylase: eutD (KPN2242_17025); phosphate acetyltransferase: KPN2242_16535.
2) Acetyl phosphate <=> Acetate. ATP + Acetate <=> ADP + Acetyl phosphate (R00315, EC 2.7.2.1). Catalysed by acetate kinase: KPN2242_16530.

## Glycogen degradation, glycogen => glucose-6P (module M00855, complete in this genome)
1) Starch <=> D-Glucose 1-phosphate. Starch + Orthophosphate <=> Amylose + D-Glucose 1-phosphate (R02111, EC 2.4.1.1). Catalysed by glycogen phosphorylase: KPN2242_21960, KPN2242_21990; 4-alpha-glucanotransferase: malQ (KPN2242_21955); pullulanase: KPN2242_03250; glycogen debranching enzyme: KPN2242_22005.
2) D-Glucose 1-phosphate <=> D-Glucose 6-phosphate (R08639, EC 5.4.2.2). Catalysed by phosphoglucomutase: KPN2242_06390.

## Proline degradation, proline => glutamate (module M00970, complete in this genome)
1) L-Proline <=> (S)-1-Pyrroline-5-carboxylate. L-Proline + Quinone <=> (S)-1-Pyrroline-5-carboxylate + Hydroquinone (R01253, EC 1.5.5.2). Catalysed by RHH-type transcriptional regulator, proline utilization regulon repressor / proline dehydrogenase / delta 1-pyrroline-5-carboxylate dehydrogenase: putA (KPN2242_08275).
2) (S)-1-Pyrroline-5-carboxylate <=> L-Glutamate 5-semialdehyde. L-Glutamate 5-semialdehyde <=> (S)-1-Pyrroline-5-carboxylate + H2O (R03314). Non-enzymatic.
3) L-Glutamate 5-semialdehyde <=> L-Glutamate. L-Glutamate 5-semialdehyde + NADP+ + H2O <=> L-Glutamate + NADPH + H+ (R13148, EC 1.2.1.88). Catalysed by RHH-type transcriptional regulator, proline utilization regulon repressor / proline dehydrogenase / delta 1-pyrroline-5-carboxylate dehydrogenase: putA.

## UDP-ManNAcA biosynthesis, UDP-GlcNAc => UDP-ManNAcA (module M01014, complete in this genome)
1) UDP-N-acetyl-alpha-D-glucosamine <=> UDP-N-acetyl-D-mannosamine (R00420, EC 5.1.3.14). Catalysed by UDP-N-acetylglucosamine 2-epimerase (non-hydrolysing): KPN2242_24445.
2) UDP-N-acetyl-D-mannosamine <=> UDP-N-acetyl-D-mannosaminouronate. UDP-N-acetyl-D-mannosamine + 2 NAD+ + H2O <=> UDP-N-acetyl-D-mannosaminouronate + 2 NADH + 2 H+ (R03317, EC 1.1.1.336). Catalysed by UDP-N-acetyl-D-mannosaminuronic acid dehydrogenase: wecC (KPN2242_24450).

## Cobalamin biosynthesis, anaerobic, uroporphyrinogen III => sirohydrochlorin => cobyrinate a,c-diamide (module M00924, partly present)
1) Uroporphyrinogen III <=> Precorrin 2. Reaction R03194 (KPN2242_18590, cysG, KPN2242_24510), as in step 6 of module M00846.
2) Precorrin 2 <=> Sirohydrochlorin. Reaction R03947 (KPN2242_18590, cysG), as in step 7 of module M00846.
3) Sirohydrochlorin <=> Cobalt-sirohydrochlorin. Sirohydrochlorin + Cobalt ion <=> Cobalt-sirohydrochlorin + 2 H+ (R05807, EC 4.99.1.3). Catalysed by sirohydrochlorin cobaltochelatase: KPN2242_18900.
4) Cobalt-sirohydrochlorin <=> Cobalt-factor III. Cobalt-sirohydrochlorin + S-Adenosyl-L-methionine <=> Cobalt-factor III + S-Adenosyl-L-homocysteine (R05808, EC 2.1.1.151). Catalysed by precorrin-2/cobalt-factor-2 C20-methyltransferase: KPN2242_18895.
5) Cobalt-factor III <=> Cobalt-precorrin 4. S-Adenosyl-L-methionine + Cobalt-factor III + Reduced acceptor <=> S-Adenosyl-L-homocysteine + Cobalt-precorrin 4 + Acceptor (R11580, EC 2.1.1.272). Catalysed by precorrin-3B C17-methyltransferase / cobalt-factor III methyltransferase: cbiH (KPN2242_18910).
6) Cobalt-precorrin 4 <=> Cobalt-precorrin 5A. Cobalt-precorrin 4 + S-Adenosyl-L-methionine <=> Cobalt-precorrin 5A + S-Adenosyl-L-homocysteine (R05810, EC 2.1.1.271). Catalysed by precorrin-4/cobalt-precorrin-4 C11-methyltransferase: cbiF (KPN2242_18920).
7) Cobalt-precorrin 5A <=> Cobalt-precorrin 5B. Cobalt-precorrin 5A + H2O <=> Cobalt-precorrin 5B + Acetaldehyde (R07772, EC 3.7.1.12). Catalysed by cobalt-precorrin 5A hydrolase: KPN2242_18915.
8) Cobalt-precorrin 5B <=> Cobalt-precorrin 6. Cobalt-precorrin 5B + S-Adenosyl-L-methionine <=> Cobalt-precorrin 6 + S-Adenosyl-L-homocysteine (R07773, EC 2.1.1.195). Catalysed by cobalt-precorrin-5B (C1)-methyltransferase: cbiD (KPN2242_18935).
9) Cobalt-precorrin 6 <=> Cobalt-dihydro-precorrin 6. Cobalt-precorrin 6 + NADH + H+ <=> Cobalt-dihydro-precorrin 6 + NAD+ (R05812, EC 1.3.1.106). Catalysed by precorrin-6A/cobalt-precorrin-6A reductase: KPN2242_18905.
10) Cobalt-dihydro-precorrin 6 <=> Cobalt-precorrin 7. Cobalt-dihydro-precorrin 6 + S-Adenosyl-L-methionine <=> Cobalt-precorrin 7 + S-Adenosyl-L-homocysteine + CO2 (R07774, EC 2.1.1.196). Catalysed by cobalt-precorrin-6B (C15)-methyltransferase: KPN2242_18925.
11) Cobalt-precorrin 7 <=> Cobalt-precorrin 8. Cobalt-precorrin 7 + S-Adenosyl-L-methionine <=> Cobalt-precorrin 8 + S-Adenosyl-L-homocysteine (R07775, EC 2.1.1.289). Catalysed by cobalt-precorrin-7 (C5)-methyltransferase: KPN2242_18930.
12) Cobalt-precorrin 8 <=> Cobyrinate (R05814, EC 5.4.99.60). Catalysed by precorrin-8X/cobalt-precorrin-8 methylmutase: cbiC (KPN2242_18940).
13) Cobyrinate <=> Cob(II)yrinate a,c diamide. Cobyrinate + 2 L-Glutamine + 2 ATP + 2 H2O <=> Cob(II)yrinate a,c diamide + 2 L-Glutamate + 2 ADP + 2 Orthophosphate (R05815, EC 6.3.5.11). Catalysed by cobyrinic acid a,c-diamide synthase: KPN2242_18950.

## Reductive pentose phosphate cycle (Calvin cycle) (module M00165, partly present)
1) CO2 + D-Ribulose 1,5-bisphosphate <=> 3-Phospho-D-glycerate. Reaction R00024.
2) 3-Phospho-D-glycerate <=> 3-Phospho-D-glyceroyl phosphate. Reaction R01512 (pgk), as in step 7 of module M00001.
3) 3-Phospho-D-glyceroyl phosphate <=> D-Glyceraldehyde 3-phosphate. Reaction R01061 (gapA, KPN2242_10295), as in step 6 of module M00001.
4) D-Glyceraldehyde 3-phosphate <=> Glycerone phosphate. Reaction R01015 (tpiA), as in step 5 of module M00001.
5) D-Glyceraldehyde 3-phosphate + Glycerone phosphate <=> D-Fructose 1,6-bisphosphate. Reaction R01068 (KPN2242_04145, KPN2242_19900, KPN2242_24020, KPN2242_15800), as in step 4 of module M00001.
6) D-Fructose 1,6-bisphosphate <=> D-Fructose 6-phosphate. Reaction R00762 (glpX, KPN2242_01190), as in step 8 of module M00003.
7) D-Fructose 6-phosphate + D-Glyceraldehyde 3-phosphate <=> D-Erythrose 4-phosphate + D-Xylulose 5-phosphate. Reaction R01067 (KPN2242_05855, KPN2242_05860, KPN2242_06950, KPN2242_06955, KPN2242_08700, KPN2242_17060, KPN2242_19915), as in step 8 of module M00004.
8) D-Erythrose 4-phosphate + Glycerone phosphate <=> Sedoheptulose 1,7-bisphosphate. Sedoheptulose 1,7-bisphosphate <=> Glycerone phosphate + D-Erythrose 4-phosphate (R01829, EC 4.1.2.13). Catalysed by fructose-bisphosphate aldolase, class II: KPN2242_04145, KPN2242_19900, KPN2242_24020; fructose-bisphosphate aldolase, class I: KPN2242_15800.
9) From the product of step 7: D-Erythrose 4-phosphate + D-Fructose 6-phosphate <=> Sedoheptulose 7-phosphate + D-Glyceraldehyde 3-phosphate. Reaction R08575 (KPN2242_02465, KPN2242_08695, KPN2242_17055), as in step 7 of module M00004.
10) From the product of step 8: Sedoheptulose 1,7-bisphosphate <=> Sedoheptulose 7-phosphate. Reaction R01845.
11) Sedoheptulose 7-phosphate + D-Glyceraldehyde 3-phosphate <=> D-Ribose 5-phosphate + D-Xylulose 5-phosphate. Reaction R01641 (KPN2242_05855, KPN2242_05860, KPN2242_06950, KPN2242_06955, KPN2242_08700, KPN2242_17060, KPN2242_19915), as in step 6 of module M00004.
12) D-Ribose 5-phosphate <=> D-Ribulose 5-phosphate. Reaction R01056 (KPN2242_19875, KPN2242_08690), as in step 5 of module M00004.
13) From the product of step 11: D-Xylulose 5-phosphate <=> D-Ribulose 5-phosphate. Reaction R01529 (KPN2242_21800), as in step 4 of module M00004.
14) D-Ribulose 5-phosphate <=> D-Ribulose 1,5-bisphosphate. ATP + D-Ribulose 5-phosphate <=> ADP + D-Ribulose 1,5-bisphosphate (R01523, EC 2.7.1.19). Catalysed by phosphoribulokinase: KPN2242_21720.

## Reductive citrate cycle (Arnon-Buchanan cycle) (module M00173, partly present)
1) Acetyl-CoA <=> Pyruvate. Reaction R01196 (KPN2242_10005), as in the alternative to steps 1-3 of module M00307. Alternatively: Reaction R10866 (KPN2242_10005), as in the alternative to steps 1-3 of module M00307.
2) Pyruvate <=> Phosphoenolpyruvate. ATP + Pyruvate + H2O <=> AMP + Phosphoenolpyruvate + Orthophosphate (R00199, EC 2.7.9.2). Catalysed by pyruvate, water dikinase: KPN2242_13770.
3) Phosphoenolpyruvate <=> Oxaloacetate. Orthophosphate + Oxaloacetate <=> H2O + Phosphoenolpyruvate + CO2 (R00345, EC 4.1.1.31). Catalysed by phosphoenolpyruvate carboxylase: KPN2242_24270.
4) Oxaloacetate <=> (S)-Malate. Reaction R00342 (KPN2242_21250), as in step 10 of module M00009.
5) (S)-Malate <=> Fumarate. Reaction R01082 (KPN2242_13620, KPN2242_10365, KPN2242_10520, fumC), as in step 9 of module M00009.
6) Fumarate <=> Succinate. Reaction R02164 (sdhA, sdhB, sdhC, sdhD, KPN2242_00835, KPN2242_00830, KPN2242_00825, KPN2242_00820), as in step 8 of module M00009.
7) Succinate <=> Succinyl-CoA. Reaction R00405 (KPN2242_06525, sucC), as in step 7 of module M00009.
8) Succinyl-CoA <=> 2-Oxoglutarate. Reaction R01197.
9) 2-Oxoglutarate <=> Isocitrate. Reaction R00267 (KPN2242_08800), as in step 3 of module M00009.
10) Isocitrate <=> cis-Aconitate. Reaction R01900 (KPN2242_09490, KPN2242_03060), as in step 2 of module M00009.
11) cis-Aconitate <=> Citrate. Reaction R01325 (KPN2242_09490, KPN2242_03060), as in step 2 of module M00009.
12) Citrate <=> (3S)-Citryl-CoA. Reaction R01322.
13) (3S)-Citryl-CoA <=> Oxaloacetate + Acetyl-CoA. Reaction R00354.

## Phenylacetate degradation, phenylaxetate => acetyl-CoA/succinyl-CoA (module M00878, partly present)
1) Phenylacetic acid <=> Phenylacetyl-CoA. ATP + Phenylacetic acid + CoA <=> AMP + Diphosphate + Phenylacetyl-CoA (R02539, EC 6.2.1.30). Catalysed by phenylacetate-CoA ligase: KPN2242_10175.
2) Phenylacetyl-CoA <=> 2-(1,2-Epoxy-1,2-dihydrophenyl)acetyl-CoA. Phenylacetyl-CoA + Oxygen + NADPH + H+ <=> 2-(1,2-Epoxy-1,2-dihydrophenyl)acetyl-CoA + H2O + NADP+ (R09838, EC 1.14.13.149). Catalysed by ring-1,2-phenylacetyl-CoA epoxidase subunit PaaA: paaA (KPN2242_10125); ring-1,2-phenylacetyl-CoA epoxidase subunit PaaB: paaB (KPN2242_10130); ring-1,2-phenylacetyl-CoA epoxidase subunit PaaC: KPN2242_10135.
3) 2-(1,2-Epoxy-1,2-dihydrophenyl)acetyl-CoA <=> 2-Oxepin-2(3H)-ylideneacetyl-CoA (R09837, EC 5.3.3.18). Catalysed by 2-(1,2-epoxy-1,2-dihydrophenyl)acetyl-CoA isomerase: KPN2242_10155.
4) 2-Oxepin-2(3H)-ylideneacetyl-CoA <=> 3-Oxo-5,6-dehydrosuberyl-CoA semialdehyde. 2-Oxepin-2(3H)-ylideneacetyl-CoA + H2O <=> 3-Oxo-5,6-dehydrosuberyl-CoA semialdehyde (R09836, EC 3.3.2.12). Catalysed by oxepin-CoA hydrolase / 3-oxo-5,6-dehydrosuberyl-CoA semialdehyde dehydrogenase: KPN2242_10120.
5) 3-Oxo-5,6-dehydrosuberyl-CoA semialdehyde <=> 3-Oxo-5,6-dehydrosuberyl-CoA. 3-Oxo-5,6-dehydrosuberyl-CoA semialdehyde + NADP+ + H2O <=> 3-Oxo-5,6-dehydrosuberyl-CoA + NADPH + H+ (R09820, EC 1.2.1.91). Catalysed by oxepin-CoA hydrolase / 3-oxo-5,6-dehydrosuberyl-CoA semialdehyde dehydrogenase: KPN2242_10120.
6) 3-Oxo-5,6-dehydrosuberyl-CoA <=> 5-Carboxy-2-pentenoyl-CoA. 3-Oxo-5,6-dehydrosuberyl-CoA + CoA <=> 5-Carboxy-2-pentenoyl-CoA + Acetyl-CoA (R09839, EC 2.3.1.223). Catalysed by 3-oxo-5,6-didehydrosuberyl-CoA/3-oxoadipyl-CoA thiolase: KPN2242_10170; 2-(1,2-epoxy-1,2-dihydrophenyl)acetyl-CoA isomerase: KPN2242_10155.
7) 5-Carboxy-2-pentenoyl-CoA <=> (3S)-3-Hydroxyadipyl-CoA. 5-Carboxy-2-pentenoyl-CoA + H2O <=> (3S)-3-Hydroxyadipyl-CoA (R06942, EC 4.2.1.17). Catalysed by enoyl-CoA hydratase: KPN2242_10150; 3-hydroxyacyl-CoA dehydrogenase / enoyl-CoA hydratase / 3-hydroxybutyryl-CoA epimerase: fadJ; 3-hydroxyacyl-CoA dehydrogenase / enoyl-CoA hydratase / 3-hydroxybutyryl-CoA epimerase / enoyl-CoA isomerase: fadB.
8) (3S)-3-Hydroxyadipyl-CoA <=> 3-Oxoadipyl-CoA. (3S)-3-Hydroxyadipyl-CoA + NAD+ <=> 3-Oxoadipyl-CoA + NADH + H+ (R06941, EC 1.1.1.157, 1.1.1.35). Catalysed by 3-hydroxybutyryl-CoA dehydrogenase: KPN2242_10160, KPN2242_13235; 3-hydroxyacyl-CoA dehydrogenase / enoyl-CoA hydratase / 3-hydroxybutyryl-CoA epimerase: fadJ; 3-hydroxyacyl-CoA dehydrogenase / enoyl-CoA hydratase / 3-hydroxybutyryl-CoA epimerase / enoyl-CoA isomerase: fadB.
9) 3-Oxoadipyl-CoA <=> Succinyl-CoA. Succinyl-CoA + Acetyl-CoA <=> CoA + 3-Oxoadipyl-CoA (R00829, EC 2.3.1.16, 2.3.1.174). Catalysed by acetyl-CoA acyltransferase: fadI, fadA; 3-oxo-5,6-didehydrosuberyl-CoA/3-oxoadipyl-CoA thiolase: KPN2242_10170.

## Cobalamin biosynthesis, aerobic, uroporphyrinogen III => precorrin 2 => cobyrinate a,c-diamide (module M00925, partly present)
1) Uroporphyrinogen III <=> Precorrin 2. Reaction R03194 (KPN2242_18590, cysG, KPN2242_24510), as in step 6 of module M00846.
2) Precorrin 2 <=> Precorrin 3A. S-Adenosyl-L-methionine + Precorrin 2 <=> S-Adenosyl-L-homocysteine + Precorrin 3A + H+ (R03948, EC 2.1.1.130). Catalysed by precorrin-2/cobalt-factor-2 C20-methyltransferase: KPN2242_18895.
3) Precorrin 3A <=> Precorrin 3B. Reaction R05217.
4) Precorrin 3B <=> Precorrin 4. S-Adenosyl-L-methionine + Precorrin 3B <=> S-Adenosyl-L-homocysteine + Precorrin 4 (R05180, EC 2.1.1.131). Catalysed by precorrin-3B C17-methyltransferase / cobalt-factor III methyltransferase: cbiH.
5) Precorrin 4 <=> Precorrin 5. S-Adenosyl-L-methionine + Precorrin 4 <=> S-Adenosyl-L-homocysteine + Precorrin 5 (R05181, EC 2.1.1.133). Catalysed by precorrin-4/cobalt-precorrin-4 C11-methyltransferase: cbiF.
6) Precorrin 5 <=> Precorrin 6X. Reaction R05219.
7) Precorrin 6X <=> Precorrin 6Y. Precorrin 6Y + NADP+ <=> Precorrin 6X + NADPH + H+ (R05150, EC 1.3.1.54). Catalysed by precorrin-6A/cobalt-precorrin-6A reductase: KPN2242_18905.
8) Precorrin 6Y <=> Precorrin 8X. Reaction R05149.
9) Precorrin 8X <=> Hydrogenobyrinate (R05177, EC 5.4.99.61). Catalysed by precorrin-8X/cobalt-precorrin-8 methylmutase: cbiC.
10) Hydrogenobyrinate <=> Hydrogenobyrinate a,c diamide. Hydrogenobyrinate + 2 L-Glutamine + 2 ATP + 2 H2O <=> Hydrogenobyrinate a,c diamide + 2 Orthophosphate + 2 L-Glutamate + 2 ADP (R05224, EC 6.3.5.9). Catalysed by cobyrinic acid a,c-diamide synthase: KPN2242_18950.
11) Hydrogenobyrinate a,c diamide <=> Cob(II)yrinate a,c diamide. Reaction R05227.

## Xylene degradation, xylene => methylbenzoate (module M00537, partly present)
1) p-Xylene <=> 4-Methylbenzyl alcohol. Reaction R05288.
2) 4-Methylbenzyl alcohol <=> p-Tolualdehyde. 4-Methylbenzyl alcohol + NAD+ <=> p-Tolualdehyde + NADH + H+ (R05282, EC 1.1.1.90). Catalysed by aryl-alcohol dehydrogenase: KPN2242_12655.
3) p-Tolualdehyde <=> Toluate. p-Tolualdehyde + NADP+ + H2O <=> Toluate + NADPH + H+ (R05289, EC 1.2.1.28). Catalysed by benzaldehyde dehydrogenase (NAD): KPN2242_12495.
4) New starting compound: o-Xylene <=> 2-Methylbenzyl alcohol. Reaction R05442.
5) 2-Methylbenzyl alcohol <=> 2-Methylbenzaldehyde. 2-Methylbenzyl alcohol + NAD+ <=> 2-Methylbenzaldehyde + NADH + H+ (R05348, EC 1.1.1.90). Catalysed by aryl-alcohol dehydrogenase: KPN2242_12655.
6) 2-Methylbenzaldehyde <=> o-Toluate. 2-Methylbenzaldehyde + NADP+ + H2O <=> o-Toluate + NADPH + H+ (R05663, EC 1.2.1.28). Catalysed by benzaldehyde dehydrogenase (NAD): KPN2242_12495.
7) New starting compound: m-Xylene <=> 3-Methylbenzyl alcohol. Reaction R05443.
8) 3-Methylbenzyl alcohol <=> 3-Methylbenzaldehyde. 3-Methylbenzyl alcohol + NAD+ <=> 3-Methylbenzaldehyde + NADH + H+ (R05347, EC 1.1.1.90). Catalysed by aryl-alcohol dehydrogenase: KPN2242_12655.
